Galactose metabolism in Stanieria cyanosphaera (strain ATCC 29371 / PCC 7437)
Subsystem of Path2Models BMID000000142565, a genome-scale metabolic model of Stanieria cyanosphaera (strain ATCC 29371 / PCC 7437). It holds 9 reactions and 9 genes.
The model assigns no subsystems; reactions are grouped by the KEGG pathway of their KEGG reaction, so a group may be only a fragment of its pathway. Arrows are two-way because the pipeline did not curate directions.

1. alpha-D-Glucose 1-phosphate 1,6-phosphomutase (MNXR34277_i), EC 5.4.2.10, 5.4.2.2, 5.4.2.5, 5.4.2.6, 5.4.2.8
   alpha-D-glucose 6-phosphate(2-) <-> alpha-D-glucose 1-phosphate(2-)  (intracellular)
   Genes: Sta7437_0621

2. UTP:alpha-D-glucose-1-phosphate uridylyltransferase (MNXR37123_i), EC 2.7.7.9
   H(+) + diphosphate(3-) + UDP-D-glucose(2-) <-> H(+) + UTP (3-) + alpha-D-glucose 1-phosphate(2-)  (intracellular)
   Genes: Sta7437_0511

3. UTP:D-Tagatose 6-phosphate 1-phosphotransferase (MNXR59464_i), EC 2.7.1.11
   2 H(+) + D-tagatose 1,6-bisphosphate + UDP <-> UTP (3-) + D-tagatofuranose 6-phosphate(2-)  (intracellular)
   Genes: Sta7437_0554

4. ATP:D-tagatose-6-phosphate 1-phosphotransferase (MNXR4173_i), EC 2.7.1.11, 2.7.1.144, 2.7.1.145, 2.7.1.56
   H(+) + D-tagatose 1,6-bisphosphate + ADP <-> ATP + D-tagatofuranose 6-phosphate(2-)  (intracellular)
   Genes: Sta7437_0554

5. CTP:D-Tagatose 6-phosphate 1-phosphotransferase (MNXR59463_i), EC 2.7.1.11
   2 H(+) + D-tagatose 1,6-bisphosphate + CDP <-> CTP(3-) + D-tagatofuranose 6-phosphate(2-)  (intracellular)
   Genes: Sta7437_0554

6. ITP:D-Tagatose 6-phosphate 1-phosphotransferase (MNXR59465_i), EC 2.7.1.11
   2 H(+) + D-tagatose 1,6-bisphosphate + IDP <-> ITP(3-) + D-tagatofuranose 6-phosphate(2-)  (intracellular)
   Genes: Sta7437_0554

7. ATP:alpha-D-glucose 6-phosphotransferase (MNXR14890_i), EC 2.7.1.1, 2.7.1.2
   H(+) + alpha-D-glucose 6-phosphate(2-) + ADP <-> ATP + alpha-D-glucose  (intracellular)
   Genes: Sta7437_0965 or Sta7437_4492 or Sta7437_2337

8. alpha-D-Glucose 6-phosphate phosphohydrolase (MNXR14892_i), EC 3.1.3.9
   H2O + alpha-D-glucose 6-phosphate(2-) <-> phosphate + alpha-D-glucose  (intracellular)
   Genes: Sta7437_0965 or Sta7437_2337 or Sta7437_4492

9. UDP-glucose 4-epimerase (MNXR55998_i), EC 5.1.3.2
   UDP-D-glucose(2-) <-> UDP-alpha-D-galactose  (intracellular)
   Genes: Sta7437_0547 or Sta7437_0630 or Sta7437_1367

Genes: Sta7437_0621, Sta7437_0965, Sta7437_4492, Sta7437_2337, Sta7437_0511, Sta7437_0554, Sta7437_0547, Sta7437_0630, Sta7437_1367